EMBL GEMs Peptoniphilus senegalensis JC140 type strain JC140: Cysteine Metabolism
Organism: Peptoniphilus senegalensis JC140 type strain JC140
14 reactions and 12 genes.
The model file names no subsystems; reactions are grouped by the subsystem or pathway that their identifiers have in BiGG, VMH, KEGG or MetaCyc, so a group may be only a fragment of its pathway.

1. Alanyl aminopeptidase (cys-gly) (AMPTASECG), EC 3.4.13.18
   Cys-Gly + H2O => L-Cysteine + Glycine  (cytosol)
   Genes: WP_019107014.1 or WP_019107496.1 or WP_019108041.1

2. Cysteine synthase  Thiosulfate (AHSERL4), EC 2.5.1.47, 2.5.1.49, 4.2.99.8
   O-Acetyl-L-serine + Reduced thioredoxin + Thiosulfate <=> Acetate + L-Cysteine + H+ + Sulfite + Oxidized thioredoxin  (cytosol)
   Genes: WP_019107751.1

3. Cysteine Desulfhydrase (CYSDS), EC 4.4.1.8
   L-Cysteine + H2O => Hydrogen sulfide + Ammonium + Pyruvate  (cytosol)
   Genes: WP_019107146.1 or WP_019107889.1

4. Cysteine synthase (CYSS), EC 2.5.1.65
   O-Acetyl-L-serine + Hydrogen sulfide => Acetate + L-Cysteine + H+  (cytosol)
   Genes: WP_019107751.1

5. Cysteine desulfurase (CYSDSF)
   L-Cysteine => L-Alanine + Sulfur  (cytosol)
   Genes: WP_019107496.1

6. Cysteine synthase (CYSS_2), EC 2.5.1.47, 2.5.1.65
   O-Acetyl-L-serine + Hydrogen sulfide => Acetate + L-Cysteine  (cytosol)
   Genes: WP_019107751.1

7. Sulfite reductase  NADPH2 (SULR), EC 1.8.1.2
   5 H+ + 3 NADPH + Sulfite => 3 H2O + Hydrogen sulfide + 3 NADP+  (cytosol)

8. Sulfate adenyltransferase (SADT2), EC 2.7.7.4
   ATP + GTP + H2O + Sulfate => Adenosine 5'-phosphosulfate + GDP + Phosphate + Diphosphate  (cytosol)
   Genes: WP_019106898.1

9. Adenylyl-sulfate kinase (ADSK), EC 2.7.1.25
   Adenosine 5'-phosphosulfate + ATP => ADP + H+ + 3'-Phosphoadenylyl sulfate  (cytosol)
   Genes: WP_019108201.1

10. Phosphoadenylyl-sulfate reductase (thioredoxin) (PAPSR), EC 1.8.4.8
   3'-Phosphoadenylyl sulfate + Reduced thioredoxin => 2 H+ + Adenosine 3',5'-bisphosphate + Sulfite + Oxidized thioredoxin  (cytosol)
   Genes: WP_019107535.1

11. 3',5'-bisphosphate nucleotidase (BPNT), EC 3.1.3.7
   H2O + Adenosine 3',5'-bisphosphate => AMP + Phosphate  (cytosol)
   Genes: WP_019108244.1

12. Phosphoadenylyl-sulfate reductase (glutaredoxin) (PAPSR2), EC 1.8.4.8
   Glutaredoxin (reduced) + 3'-Phosphoadenylyl sulfate => Glutaredoxin (oxidized) + 2 H+ + Adenosine 3',5'-bisphosphate + Sulfite  (cytosol)
   Genes: WP_019107875.1

13. Serine O-acetyltransferase (SERAT), EC 2.3.1.30
   Acetyl-CoA + L-Serine <=> O-Acetyl-L-serine + CoA  (cytosol)
   Genes: WP_019107752.1

14. O-acetyl-L-serine sulfhydrylase (SLCYSS), EC 2.5.1.47
   O-Acetyl-L-serine + Thiosulfate => Acetate + S-Sulfo-L-cysteine  (cytosol)
   Genes: WP_019107751.1

Genes: WP_019108201.1, WP_019107751.1, WP_019107014.1, WP_019107496.1, WP_019108041.1, WP_019108244.1, WP_019107146.1, WP_019107889.1, WP_019107535.1, WP_019107875.1, WP_019106898.1, WP_019107752.1